iMF721 4 April 2014 (combogenomics/SyntheticMicrobialLoop): Propanoate metabolism
Organism: an organism or community that the file does not name
8 reactions and 9 genes.
The model file names no subsystems; reactions are grouped by the subsystem or pathway that their identifiers have in BiGG, VMH, KEGG or MetaCyc, so a group may be only a fragment of its pathway.

1. (2S,3R)-3-Hydroxybutane-1,2,3-tricarboxylate hydro-lyase, EC 4.2.1.99
   Methylisocitrate <=> H2O + cis-2-Methylaconitate  (cytosol)
   Genes: PSHAa0159

2. 2-Hydroxybutane-1,2,3-tricarboxylate hydro-lyase, EC 4.2.1.79
   2-Methylcitrate <=> H2O + cis-2-Methylaconitate  (cytosol)
   Genes: (PSHAa1773) or (PSHAa1765)

3. Propanoate:CoA ligase (AMP-forming), EC 6.2.1.1
   ATP + H+ + Propionate => PPi + Propionyladenylate  (cytosol)
   Genes: PSHAa0698

4. Propinol adenylate:CoA ligase (AMP-forming), EC 6.2.1.1
   CoA + Propionyladenylate => AMP + Propionyl-CoA  (cytosol)
   Genes: PSHAa0698

5. Propanoate:CoA ligase (ADP-forming), EC 6.2.1.13
   ATP + CoA + Propionate <=> ADP + Phosphate + Propionyl-CoA  (cytosol)
   Genes: PSHAa0698 and PSHAa2444

6. 2-Methylcitrate oxaloacetate-lyase, EC 4.1.3.31
   H2O + Oxaloacetate + Propionyl-CoA => CoA + H+ + 2-Methylcitrate  (cytosol)
   Genes: PSHAa1774

7. (2S,3R)-3-Hydroxybutane-1,2,3-tricarboxylate pyruvate-lyase, EC 4.1.3.30
   Methylisocitrate <=> Pyruvate + Succinate  (cytosol)
   Genes: PSHAa1775

8. Glycerone-phosphate phospho-lyase, EC 4.2.3.3
   Glycerone-phosphate => Phosphate + H+ + 2-Oxopropanal  (cytosol)
   Genes: (PSHAb0333) or (PSHAa2175)